Cardiolipin Biosynthesis CL(a-13:0/i-13:0/i-17:0/i-19:0) (SMP0045786, PW046692)

Organism: Homo sapiens
Category: Disease

Summary
Cardiolipin (CL) is an important component of the inner mitochondrial membrane where it constitutes about 20% of the total lipid composition. It is essential for the optimal function of numerous enzymes that are involved in mitochondrial energy metabolism. (Wikipedia) Cardiolipin biosynthesis occurs mainly in the mitochondria, but there also exists an alternative synthesis route for CDP-diacylglycerol that takes place in the endoplasmic reticulum. This second route may supplement this pathway. All membrane-localized enzymes are coloured dark green in the image. First, dihydroxyacetone phosphate (or glycerone phosphate) from glycolysis is used by the cytosolic enzyme glycerol-3-phosphate dehydrogenase [NAD(+)] to synthesize sn-glycerol 3-phosphate. Second, the mitochondrial outer membrane enzyme glycerol-3-phosphate acyltransferase esterifies an acyl-group to the sn-1 position of sn-glycerol 3-phosphate to form 1-acyl-sn-glycerol 3-phosphate (lysophosphatidic acid or LPA). Third, the enzyme 1-acyl-sn-glycerol-3-phosphate acyltransferase converts LPA into phosphatidic acid (PA or 1,2-diacyl-sn-glycerol 3-phosphate) by esterifying an acyl-group to the sn-2 position of the glycerol backbone. PA is then transferred to the inner mitochondrial membrane to continue cardiolipin synthesis. Fourth, magnesium-dependent phosphatidate cytidylyltransferase catalyzes the conversion of PA into CDP-diacylglycerol. Fifth, CDP-diacylglycerol--glycerol-3-phosphate 3-phosphatidyltransferase synthesizes phosphatidylglycerophosphate (PGP). Sixth, phosphatidylglycerophosphatase and protein-tyrosine phosphatase dephosphorylates PGP to form phosphatidylglycerol (PG). Last, cardiolipin synthase catalyzes the synthesis of cardiolipin by transferring a phosphatidyl group from a second CDP-diacylglycerol to PG. It requires a divalent metal cation cofactor. Newly synthesized cardiolipins undergo remodeling, a process carried out by the enzyme tafazzin. A mutated tafazzin gene disrupts this post-synthetic remodeling and causes Barth syndrome (BTHS), an X-linked human disease (PMID: 16973164). BTHS patients seem to lack acyl specificity and consequently, many potential cardiolipin species can exist (PMID: 16226238).

Proteins
Phosphatidate cytidylyltransferase 2 (CDS2, O95674); Cardiolipin synthase (CRLS1, Q9UJA2); CDP-diacylglycerol--glycerol-3-phosphate 3-phosphatidyltransferase, mitochondrial (PGS1, Q32NB8); Glycerol-3-phosphate acyltransferase 1, mitochondrial (GPAM, Q9HCL2); Glycerol-3-phosphate dehydrogenase [NAD(+)], cytoplasmic (GPD1, P21695); Phosphatidylglycerophosphatase and protein-tyrosine phosphatase 1 (PTPMT1, Q8WUK0); 1-acyl-sn-glycerol-3-phosphate acyltransferase epsilon (AGPAT5, Q9NUQ2)

Metabolites
Anteisotridecanoyl-CoA; CDP-DG(a-13:0/i-13:0); CDP-DG(i-17:0/i-19:0); CL(a-13:0/i-13:0/i-17:0/i-19:0); Coenzyme A; Cytidine monophosphate; Cytidine triphosphate; Dihydroxyacetone phosphate; Glycerol 3-phosphate; Hydrogen Ion; Isotridecanoyl-CoA; LPA(a-13:0/0:0); NAD; NADH; PA(a-13:0/i-13:0); PG(a-13:0/i-13:0); PGP(a-13:0/i-13:0); Phosphate; Pyrophosphate; Water

Reactions
1. NADH + Dihydroxyacetone phosphate + Hydrogen Ion => NAD + Glycerol 3-phosphate; catalyst: Glycerol-3-phosphate dehydrogenase [NAD(+)], cytoplasmic (GPD1)
2. Anteisotridecanoyl-CoA + Glycerol 3-phosphate => Coenzyme A + LPA(a-13:0/0:0); catalyst: Glycerol-3-phosphate acyltransferase 1, mitochondrial (GPAM)
3. LPA(a-13:0/0:0) + Isotridecanoyl-CoA => Coenzyme A + PA(a-13:0/i-13:0); catalyst: 1-acyl-sn-glycerol-3-phosphate acyltransferase epsilon (AGPAT5)
4. Cytidine triphosphate + PA(a-13:0/i-13:0) => CDP-DG(a-13:0/i-13:0) + Pyrophosphate; catalyst: Phosphatidate cytidylyltransferase 2 (CDS2); EC 2.7.7.41
5. CDP-DG(a-13:0/i-13:0) + Glycerol 3-phosphate => Cytidine monophosphate + PGP(a-13:0/i-13:0); catalyst: CDP-diacylglycerol--glycerol-3-phosphate 3-phosphatidyltransferase, mitochondrial (PGS1); EC 2.7.8.5
6. PGP(a-13:0/i-13:0) + Water => PG(a-13:0/i-13:0) + Phosphate; catalyst: Phosphatidylglycerophosphatase and protein-tyrosine phosphatase 1 (PTPMT1)
7. PG(a-13:0/i-13:0) + CDP-DG(i-17:0/i-19:0) => Cytidine monophosphate + CL(a-13:0/i-13:0/i-17:0/i-19:0); catalyst: Cardiolipin synthase (CRLS1)

Linked pathways
Glycolysis via Dihydroxyacetone phosphate

References
PMID 16678169, PMID 21173190, PMID 22409430, PMID 18238778, PMID 16460752, PMID 24549054, PMID 7772607, PMID 14702039, PMID 17974005